AGORA 1.03 Bifidobacterium catenulatum DSM 16992: Pentose phosphate pathway
Organism: Bifidobacterium catenulatum DSM 16992
19 reactions and 16 genes.

- ATP + 2-deoxy-D-ribose → 2-deoxy-D-ribose 5-phosphate(2-) + ADP + proton in the cytosol. Deoxyribokinase (EC 2.7.1.15), encoded by 566552.4.peg.1105.
- Sedoheptulose 1,7-bisphosphate ⇌ Dihydroxyacetone phosphate + D-Erythrose 4-phosphate in the cytosol. Sedoheptulose 1,7-bisphosphate D-glyceraldehyde-3-phosphate-lyase (EC 4.1.2, 4.1.2.13), encoded by 566552.4.peg.78.
- Glyceraldehyde 3-phosphate + Sedoheptulose 7-phosphate ⇌ D-Erythrose 4-phosphate + D-Fructose 6-phosphate in the cytosol. Transaldolase (EC 2.2.1.2), encoded by 566552.4.peg.648.
- D-Erythrose 4-phosphate + D-xylulose 5-phosphate(2-) ⇌ D-Fructose 6-phosphate + Glyceraldehyde 3-phosphate in the cytosol. Transketolase (EC 2.2.1.1), encoded by 566552.4.peg.647.
- hydrogenphosphate + D-xylulose 5-phosphate(2-) ⇌ Acetyl phosphate + Glyceraldehyde 3-phosphate + Water in the cytosol. phosphoketolase, no gene assigned.
- alpha-D-Ribose 5-phosphate + D-xylulose 5-phosphate(2-) ⇌ Glyceraldehyde 3-phosphate + Sedoheptulose 7-phosphate in the cytosol. Transketolase (EC 2.2.1.1), encoded by 566552.4.peg.647.
- beta-D-glucose 6-phosphate + Nicotinamide adenine dinucleotide phosphate ⇌ 6-phospho-D-glucono-1,5-lactone + proton + Nicotinamide adenine dinucleotide phosphate - reduced in the cytosol. beta-D-Glucose-6-phosphateNADP+ 1-oxoreductase (EC 1.1.1.363, 1.1.1.49), encoded by 566552.4.peg.940.
- D-Glucose 6-phosphate + Nicotinamide adenine dinucleotide phosphate ⇌ 6-phospho-D-glucono-1,5-lactone + proton + Nicotinamide adenine dinucleotide phosphate - reduced in the cytosol. Glucose 6-Phosphate Dehydrogenase (EC 1.1.1.363, 1.1.1.49), encoded by 566552.4.peg.940.
- 6-phospho-D-glucono-1,5-lactone + Water → 6-Phospho-D-gluconate + proton in the cytosol. 6-Phosphogluconolactonase (EC 3.1.1.31), encoded by 566552.4.peg.942.
- 6-Phospho-D-gluconate + Nicotinamide adenine dinucleotide phosphate → carbon dioxide + Nicotinamide adenine dinucleotide phosphate - reduced + D-ribulose 5-phosphate(2-) in the cytosol. Phosphogluconate Dehydrogenase (EC 1.1.1.351, 1.1.1.44), encoded by 566552.6.peg.1491 or 566552.4.peg.951.
- D-ribulose 5-phosphate(2-) ⇌ D-xylulose 5-phosphate(2-) in the cytosol. Ribulose 5-Phosphate 3-Epimerase (EC 5.1.3.1), encoded by 566552.4.peg.609.
- alpha-D-Ribose 5-phosphate ⇌ D-ribulose 5-phosphate(2-) in the cytosol. Ribose-5-Phosphate Isomerase (EC 5.3.1.6), encoded by 566552.4.peg.1096.
- ATP + D-gluconate → 6-Phospho-D-gluconate + ADP + proton in the cytosol. gluconokinase (EC 2.7.1.12), encoded by 566552.4.peg.1472.
- ATP + D-ribose → ADP + proton + alpha-D-Ribose 5-phosphate in the cytosol. Ribokinase (EC 2.7.1.15), encoded by 566552.4.peg.1105.
- ATP + alpha-D-Ribose 5-phosphate ⇌ AMP + proton + 5-Phospho-alpha-D-ribose 1-diphosphate in the cytosol. Phosphoribosylpyrophosphate Synthetase (EC 2.7.6.1), encoded by 566552.4.peg.205 or 566552.4.peg.592.
- ATP + D-ribulose → ADP + proton + D-ribulose 5-phosphate(2-) in the cytosol. D-Ribulokinase, encoded by 566552.4.peg.144.
- ATP + L-Ribulose → ADP + proton + L-Ribulose 5-phosphate in the cytosol. L-ribulokinase (L-ribulose) (EC 2.7.1.16), encoded by 566552.4.peg.144.
- Nicotinamide adenine dinucleotide + xylitol ⇌ proton + Nicotinamide adenine dinucleotide - reduced + D-xylulose in the cytosol. Xylitol Dehydrogenase (D-Xyulose-Forming), encoded by 566552.4.peg.1341.
- ATP + D-xylulose → ADP + proton + D-xylulose 5-phosphate(2-) in the cytosol. Xylulokinase (EC 2.7.1.17), encoded by 566552.4.peg.1170.